Escherichia_coli_str__K-12_substr__MG1655_SEED_model (Waschina/gapseqEval): Drug metabolism - cytochrome P450
Organism: Escherichia coli
3 reactions and 5 genes.
The model file names no subsystems; reactions are grouped by the subsystem or pathway that their identifiers have in BiGG, VMH, KEGG or MetaCyc, so a group may be only a fragment of its pathway.

- NAD + 4-Hydroxy-5-phenyltetrahydro-1,3-oxazin-2-one ⇌ NADH + H+ + 5-Phenyl-1,3-oxazinane-2,4-dione in the cytosol_0. 4-hydroxy-5-phenyltetrahydro-1,3-oxazin-2-one:NAD+ oxidoreductase (EC 1.1.1.1), encoded by fig|511145.696.peg.2363 or fig|511145.696.peg.2627 or fig|511145.696.peg.4089 or fig|511145.696.peg.3585 or fig|511145.696.peg.125.
- NADH + H+ + Aldophosphamide ⇌ NAD + Alcophosphamide in the cytosol_0. alcophosphamide:NAD+ oxidoreductase (EC 1.1.1.1), encoded by fig|511145.696.peg.2363 or fig|511145.696.peg.2627 or fig|511145.696.peg.3585 or fig|511145.696.peg.4089 or fig|511145.696.peg.125.
- NAD + 2-Phenyl-1,3-propanediol monocarbamate ⇌ NADH + H+ + 3-Carbamoyl-2-phenylpropionaldehyde in the cytosol_0. 2-phenyl-1,3-propanediol monocarbamate:NAD+ oxidoreductase (EC 1.1.1.1), encoded by fig|511145.696.peg.3585 or fig|511145.696.peg.4089 or fig|511145.696.peg.125 or fig|511145.696.peg.2627 or fig|511145.696.peg.2363.

Genes: fig|511145.696.peg.2363, fig|511145.696.peg.2627, fig|511145.696.peg.4089, fig|511145.696.peg.3585, fig|511145.696.peg.125